A KEGG organism pathway
Organism: Streptomyces malaysiensis subsp. malaysiensis CGMCC0516 (Prokaryotes > Bacteria > Actinomycetota > Streptomyces)
Genes are placed on KEGG's reference pathway by orthology. The organism may not use every step.
Only part of this genome's gene assignments is listed here.

Reactions
6-Methylpretetramide => 4-Hydroxy-6-methylpretetramide. 6-Methylpretetramide + NADPH + Oxygen + H+ <=> 4-Hydroxy-6-methylpretetramide + NADP+ + H2O (R05463, EC 1.14.13.232). Catalysed by 6-methylpretetramide 4-monooxygenase: BV401_18000.

This pathway is Tetracycline biosynthesis - Streptomyces malaysiensis subsp. malaysiensis CGMCC0516.
KEGG pathway sauo00253
Class: Metabolism > Metabolism of terpenoids and polyketides
